One subsystem of combined_model (LewisLabUCSD/celegans_reconciliation), a genome-scale metabolic model of an organism or community that the file does not name: 35 reactions and 37 genes.

- 2 Acetyl-CoA <-> Coenzyme A + Acetoacetyl-CoA in the mitochondrion. Acetyl-CoA:acetyl-CoA C-acetyltransferase, encoded by T02G5.4 or T02G5.7 or kat-1.
- Nicotinamide adenine dinucleotide - reduced + H+ + Acetoacetyl-CoA <-> Nicotinamide adenine dinucleotide + (S)-3-Hydroxybutanoyl-CoA in the mitochondrion. (S)-3-Hydroxybutanoyl-CoA:NAD+ oxidoreductase, encoded by B0272.3 or F54C8.1 or ech-8.
- (S)-3-Hydroxybutanoyl-CoA <-> H2O + Crotonoyl-CoA in the mitochondrion. (S)-3-Hydroxybutanoyl-CoA hydro-lyase, encoded by (ech-6 or ech-7) or (T08B2.7 or ech-1) or ech-3.
- Electron transfer flavoprotein oxidized + Butanoyl-CoA <-> Electron transfer flavoprotein reduced + Crotonoyl-CoA in the mitochondrion. Butanoyl-CoA:oxygen 2-oxidoreductase, encoded by (acdh-7 or acdh-8 or acdh-10) or (acdh-1 or acdh-2).
- Electron transfer flavoprotein oxidized + Palmitoyl-CoA (n-C16:0CoA) <-> Electron transfer flavoprotein reduced + trans-Hexadec-2-enoyl-CoA in the mitochondrion. Palmitoyl-CoA:oxygen 2-oxidoreductase, encoded by (acdh-7 or acdh-8 or acdh-10) or acdh-12.
- Electron transfer flavoprotein oxidized + Tetradecanoyl-CoA (n-C14:0CoA) <-> Electron transfer flavoprotein reduced + trans-Tetradec-2-enoyl-CoA in the mitochondrion. Tetradecanoyl-CoA:(acceptor) 2,3-oxidoreductase, encoded by (acdh-7 or acdh-8 or acdh-10) or acdh-12.
- Electron transfer flavoprotein oxidized + Dodecanoyl-CoA (n-C12:0CoA) <-> Electron transfer flavoprotein reduced + trans-Dodec-2-enoyl-CoA in the mitochondrion. Lauroyl-CoA:(acceptor) 2,3-oxidoreductase, encoded by acdh-7 or acdh-8 or acdh-10.
- Electron transfer flavoprotein oxidized + decanoyl-CoA <-> Electron transfer flavoprotein reduced + trans-Dec-2-enoyl-CoA in the mitochondrion. Decanoyl-CoA:(acceptor) 2,3-oxidoreductase, encoded by acdh-7 or acdh-8 or acdh-10.
- Electron transfer flavoprotein oxidized + Octanoyl-CoA (n-C8:0CoA) <-> Electron transfer flavoprotein reduced + trans-Oct-2-enoyl-CoA in the mitochondrion. Octanoyl-CoA:oxygen 2-oxidoreductase, encoded by (acdh-7 or acdh-8 or acdh-10) or (acdh-1 or acdh-2).
- Electron transfer flavoprotein oxidized + Hexanoyl-CoA (n-C6:0CoA) <-> Electron transfer flavoprotein reduced + trans-Hex-2-enoyl-CoA in the mitochondrion. Hexanoyl-CoA:(acceptor) 2,3-oxidoreductase, encoded by (acdh-7 or acdh-8 or acdh-10) or (acdh-1 or acdh-2).
- H+ + Electron transfer flavoprotein oxidized + Glutaryl-CoA -> CO2 + Electron transfer flavoprotein reduced + Crotonoyl-CoA in the mitochondrion. Glutaryl-CoA:(acceptor) 2,3-oxidoreductase (decarboxylating), encoded by F54D5.7.
- Coenzyme A + L-Palmitoylcarnitine -> Palmitoyl-CoA (n-C16:0CoA) + L-Carnitine in the mitochondrion. Palmitoyl-CoA:L-carnitine O-palmitoyltransferase II, encoded by cpt-2.
- ATP + Coenzyme A + Dodecanoate (n-C12:0) -> AMP + Diphosphate + Dodecanoyl-CoA (n-C12:0CoA) in the cytosol. fatty-acid--CoA ligase (dodecanoate), encoded by R09E10.4 or acs-2 or acs-3 or acs-4 or acs-5 or acs-13 or acs-15 or acs-17 or acs-18.
- ATP + Coenzyme A + tetradecanoate (n-C14:0) -> AMP + Diphosphate + Tetradecanoyl-CoA (n-C14:0CoA) in the cytosol. fatty-acid--CoA ligase (tetradecanoate), encoded by R09E10.4 or acs-2 or acs-3 or acs-4 or acs-5 or acs-13 or acs-15 or acs-17 or acs-18.
- H2O + Nicotinamide adenine dinucleotide + Hexadecanal <-> 2 H+ + Nicotinamide adenine dinucleotide - reduced + Hexadecanoate (n-C16:0) in the cytosol. long-chain-aldehyde dehydrogenase, encoded by alh-4.
- ATP + Coenzyme A + Hexadecanoate (n-C16:0) -> AMP + Diphosphate + Palmitoyl-CoA (n-C16:0CoA) in the cytosol. Palmitate:CoA ligase (AMP-forming), encoded by R09E10.4 or acs-2 or acs-3 or acs-4 or acs-5 or acs-13 or acs-15 or acs-17 or acs-18.
- L-Carnitine + Palmitoyl-CoA (n-C16:0CoA) -> Coenzyme A + L-Palmitoylcarnitine in the cytosol. Palmitoyl-CoA:L-carnitine O-palmitoyltransferase I, encoded by cpt-1 or cpt-3 or cpt-4 or cpt-5 or cpt-6.
- ATP + Coenzyme A + Fatty acid (C15:iso) -> AMP + Diphosphate + Fatty acyl (C15:iso) coa in the cytosol. fatty-acid--CoA ligase (fa15p0iso), encoded by R09E10.4 or acs-2 or acs-3 or acs-4 or acs-5 or acs-13 or acs-15 or acs-17 or acs-18.
- ATP + Coenzyme A + Fatty acid (C17:iso) -> AMP + Diphosphate + Fatty acyl (C17:iso) coa in the cytosol. fatty-acid--CoA ligase (fa17p0iso), encoded by R09E10.4 or acs-2 or acs-3 or acs-4 or acs-5 or acs-13 or acs-15 or acs-17 or acs-18.
- H2O + 2 Nicotinamide adenine dinucleotide + hydroxy alkyl chain <-> 3 H+ + 2 Nicotinamide adenine dinucleotide - reduced + R total 7 in the cytosol. long-chain-alcohol:NAD+ oxidoreductase, encoded by unknown gene.
- ATP + Coenzyme A + R total 6 -> AMP + Diphosphate + R total 6 Coenzyme A in the cytosol. fatty-acid--CoA ligase (Rtotal6), encoded by R09E10.4 or acs-2 or acs-3 or acs-4 or acs-5 or acs-13 or acs-15 or acs-17 or acs-18.
- ATP + Coenzyme A + R total -> AMP + Diphosphate + R total Coenzyme A in the cytosol. fatty-acid--CoA ligase (Rtotal), encoded by R09E10.4 or acs-2 or acs-3 or acs-4 or acs-5 or acs-13 or acs-15 or acs-17 or acs-18.
- ATP + Coenzyme A + R total 3 position -> AMP + Diphosphate + R total 3 Coenzyme A in the cytosol. fatty-acid--CoA ligase (Rtotal), encoded by R09E10.4 or acs-2 or acs-3 or acs-4 or acs-5 or acs-13 or acs-15 or acs-17 or acs-18.
- 2 Acetyl-CoA <-> Coenzyme A + Acetoacetyl-CoA in the cytosol. Acetyl-CoA:acetyl-CoA C-acetyltransferase, encoded by T02G5.4 or T02G5.7.
- H+ + Nicotinamide adenine dinucleotide - reduced + Acetoacetyl-CoA <-> Nicotinamide adenine dinucleotide + (S)-3-Hydroxybutanoyl-CoA in the cytosol. (S)-3-Hydroxybutanoyl-CoA:NAD+ oxidoreductase, encoded by F54C8.1 or ech-8 or ech-9 or hacd-1.
- ATP + Coenzyme A + Vaccenic acid -> AMP + Diphosphate + Vaccenyl coenzyme A in the cytosol. fatty-acid--CoA ligase (vacc), encoded by R09E10.4 or acs-2 or acs-3 or acs-4 or acs-5 or acs-13 or acs-15 or acs-17 or acs-18.
- ATP + Coenzyme A + Palmitoleic acid -> AMP + Diphosphate + Palmitoleyl-coA in the cytosol. fatty-acid--CoA ligase (fa16p1n7), encoded by R09E10.4 or acs-2 or acs-3 or acs-4 or acs-5 or acs-13 or acs-15 or acs-17 or acs-18.
- ATP + Coenzyme A + cis-9,10-methylenehexadecanoic acid -> AMP + Diphosphate + cis-9,10-methylenehexadecanoyl coa in the cytosol. fatty-acid--CoA ligase (fa17c9), encoded by R09E10.4 or acs-2 or acs-3 or acs-4 or acs-5 or acs-13 or acs-15 or acs-17 or acs-18.
- ATP + Coenzyme A + cis-11,12-methyleneoctadecanoic acid -> AMP + Diphosphate + cis-11,12-methyleneoctadecanoyl coa in the cytosol. fatty-acid--CoA ligase (fa19c11), encoded by R09E10.4 or acs-2 or acs-3 or acs-4 or acs-5 or acs-13 or acs-15 or acs-17 or acs-18.
- ATP + Coenzyme A + R total 2 position -> AMP + Diphosphate + R total 2 coenzyme A in the cytosol. fatty-acid--CoA ligase (Rtotal2), encoded by R09E10.4 or acs-2 or acs-3 or acs-4 or acs-5 or acs-13 or acs-15 or acs-17 or acs-18.
- ATP + Coenzyme A + R total 4 position -> AMP + Diphosphate + R total 4 coenzyme A in the cytosol. fatty-acid--CoA ligase (Rtotal4), encoded by R09E10.4 or acs-2 or acs-3 or acs-4 or acs-5 or acs-13 or acs-15 or acs-17 or acs-18.
- ATP + Coenzyme A + R total 5 position -> AMP + Diphosphate + R total 5 coenzyme A in the cytosol. fatty-acid--CoA ligase (Rtotal5), encoded by R09E10.4 or acs-2 or acs-3 or acs-4 or acs-5 or acs-13 or acs-15 or acs-17 or acs-18.
- Palmitoleic acid -> in the cytosol. fa16p1n7 drain, encoded by NA.
- cis-9,10-methylenehexadecanoic acid -> in the cytosol. fa17c9 drain, encoded by NA.
- cis-11,12-methyleneoctadecanoic acid -> in the cytosol. fa19c11 drain, encoded by NA.

Genes: T02G5.4, T02G5.7, kat-1, ech-6, ech-7, T08B2.7, ech-1, ech-3, B0272.3, F54C8.1, ech-8, R09E10.4, acs-2, acs-3, acs-4, acs-5, acs-13, acs-15, acs-17, acs-18, acdh-7, acdh-8, acdh-10, acdh-12, acdh-1, acdh-2, F54D5.7, cpt-2, cpt-1, cpt-3, cpt-4, cpt-5, cpt-6, alh-4, ech-9, hacd-1, NA

Subsystem: Fatty acid metabolism